Novobiocin biosynthesis in Coprococcus catus GD/7
Subsystem of Path2Models BMID000000142522, a genome-scale metabolic model of Coprococcus catus GD/7. It holds 2 reactions and 3 genes.
The model assigns no subsystems; reactions are grouped by the KEGG pathway of their KEGG reaction, so a group may be only a fragment of its pathway. Arrows are two-way because the pipeline did not curate directions.

1. L-tyrosine:2-oxoglutarate aminotransferase (MNXR32524_i), EC 2.6.1.1, 2.6.1.5, 2.6.1.57, 2.6.1.9
   2-oxoglutarate + L-tyrosine zwitterion <-> 3-(4-hydroxyphenyl)pyruvate + L-glutamate  (intracellular)
   Genes: CC1_31980 or CC1_31990

2. Prephenate:NAD+ oxidoreductase(decarboxylating) (MNXR4402_i), EC 1.3.1.12, 1.3.1.43, 1.3.1.52
   prephenate + NAD(+) <-> NADH(2-) + CO(2) + 3-(4-hydroxyphenyl)pyruvate  (intracellular)
   Genes: CC1_19340

Genes: CC1_31980, CC1_31990, CC1_19340